AGORA2 Streptococcus pneumoniae GA60190: Glutamate metabolism
Organism: Streptococcus pneumoniae GA60190
6 reactions and 5 genes.

1. glutamate racemase (GLUR), EC 5.1.1.3
   D-Glutamate <-> L-glutamate  (cytosol)
   Genes: 1105120.3.1788.peg
   MetaNetX MNXR31606

2. L-Alanine Transaminase (ALATA_L), EC 2.6.1.2
   2-Oxoglutarate + L-alanine <-> L-glutamate + Pyruvate  (cytosol)
   Genes: 1105120.3.1908.peg
   Rhea 19456; KEGG R00258; MetaNetX MNXR95698

3. Glutamine Synthetase (GLNS), EC 6.3.1.2
   ATP + L-glutamate + Ammonium -> ADP + L-glutamine + H+ + phosphate  (cytosol)
   Genes: 1105120.3.459_18.peg
   Rhea 16172; KEGG R00253; MetaNetX MNXR100024

4. L-Glutamate:NADP+ oxidoreductase (transaminating) (GLUOX), EC 1.4.1.13
   2 L-glutamate + NADP+ <-> 2-Oxoglutarate + L-glutamine + H+ + NADPH  (cytosol)
   Genes: CN14_RS10045 and unknown gene
   MetaNetX MNXR31609

5. glutamate dehydrogenase (NADP) (GLUDy), EC 1.4.1.4
   L-glutamate + H2O + NADP+ <-> 2-Oxoglutarate + H+ + NADPH + Ammonium  (cytosol)
   Genes: 1105120.3.1237_8.peg
   MetaNetX MNXR82980

6. 1-pyrroline-5-carboxylate dehydrogenase (P5CD), EC 1.5.1.12
   1-Pyrroline-5-carboxylate + 2 H2O + NAD+ -> L-glutamate + H+ + NADH  (cytosol)
   MetaNetX MNXR69619

Genes: 1105120.3.1908.peg, 1105120.3.459_18.peg, 1105120.3.1237_8.peg, CN14_RS10045, 1105120.3.1788.peg